LPlantarum (Anna-cell/mimeco): Reactions with no subsystem (part 1 of 3)
Organism: an organism or community that the file does not name
396 reactions and 108 genes.

1. trehalose transport via PEP:Pyr PTS
   Phosphoenolpyruvate [cytosol] + TRHL [extracellular space] -> Pyruvate [cytosol] + Trehalose 6-phosphate [cytosol]
   Genes: WP_013355117.1

2. L-ascorbate transport via PEP:Pyr PTS (periplasm)
   Phosphoenolpyruvate [cytosol] + L-Ascorbate [extracellular space] <-> Pyruvate [cytosol] + L-Ascorbate 6-phosphate [cytosol]

3. 2-dehydro-3-deoxy-L-pentonate glycolaldehyde-lyase (pyruvate-forming), EC 4.1.2.28
   2-Dehydro-3-deoxy-L-pentonate <-> Pyruvate + Glycolaldehyde  (cytosol)
   KEGG R01784; MetaNetX MNXR107169

4. ATP phosphohydrolase (polar-amino-acid-importing), EC 3.6.3.21
   H2O [cytosol] + ATP [cytosol] + L-Glutamate [extracellular space] -> Phosphate [cytosol] + H+ [cytosol] + ADP [cytosol] + L-Glutamate [cytosol]
   Genes: WP_003640790.1 or WP_003641056.1 or WP_089178254.1
   MetaNetX MNXR100299

5. GLUt2
   L-Glutamate [extracellular space] + H+ [extracellular space] <-> H+ [cytosol] + L-Glutamate [cytosol]
   Genes: WP_003641236.1 or WP_003644750.1

6. Na+/glutamate symport
   L-Glutamate [extracellular space] + Na+ [extracellular space] <-> L-Glutamate [cytosol] + Na+ [cytosol]
   Genes: WP_003641236.1 or WP_003644750.1

7. Bacterial Gram-positive biomass reaction
   36.5027 H2O + 0.0051655 TPP + 0.00729445 Fe2+ + 0.00729445 fe3 + 41.3099 ATP + 0.0051655 NAD + 0.0051655 GSH + 0.0051655 NADP + 0.0051655 CoA + 0.0434227 UTP + 0.0051655 FAD + 0.131708 L-Methionine + 0.0051655 S-Adenosyl-L-methionine + 0.302882 L-Glutamate + 0.302882 L-Glutamine + 0.065235 GTP + 0.172124 L-Aspartate + 0.475006 Glycine + 0.310489 L-Alanine + 0.37563 L-Lysine + 0.172124 L-Asparagine + 0.0051655 Riboflavin + 0.224427 L-Arginine + 0.0401912 CTP + 0.25153 L-Serine + 0.063239 L-Tryptophan + 0.204457 L-Phenylalanine + 0.128855 L-Tyrosine + 0.0660919 L-Cysteine + 0.0051655 Tetrahydrofolate + 0.0051655 10-Formyltetrahydrofolate + 0.403208 L-Leucine + 0.0142772 dATP + 0.0950963 L-Histidine + 0.357086 L-Valine + 0.0051655 5-Methyltetrahydrofolate + 0.216819 L-Threonine + 0.0277901 dGTP + 0.0142772 TTP + 0.313818 L-Isoleucine + 0.0277901 dCTP + 0.00189232 Bactoprenyl diphosphate + 0.0051655 Heme + 0.00729445 Mn2+ + 0.00729445 Zn2+ + 0.00729445 Sulfate + 0.0051655 Putrescine + 0.186864 L-Proline + 0.00729445 Co2+ + 0.0051655 Spermidine + 0.0051655 ACP + 0.00729445 Ca2+ + 0.00729445 Cu2+ + 0.00729445 K+ + 0.00729445 Cl- + 0.00729445 Mg + 0.00189232 glycerol teichoic acid (n=45), linked, unsubstituted + 0.00189232 glycerol teichoic acid (n=45), linked, glucose substituted + 0.00189232 glycerol teichoic acid (n=45), linked, D-ala substituted + 0.0051655 Pyridoxal phosphate + 0.0051655 Calomide + 0.0051655 Siroheme + 0.00868943 Phosphatidylglycerol dioctadecanoyl + 0.00868943 Stearoylcardiolipin (B. subtilis) + 0.00868943 Diisoheptadecanoylphosphatidylglycerol + 0.00868943 Isoheptadecanoylcardiolipin (B. subtilis) + 0.00868943 Dianteisoheptadecanoylphosphatidylglycerol + 0.00868943 Anteisoheptadecanoylcardiolipin (B. subtilis) + 0.00868943 phosphatidylethanolamine dioctadecanoyl + 0.00868943 Dianteisoheptadecanoylphosphatidylethanolamine + 0.00868943 Diisoheptadecanoylphosphatidylethanolamine + 0.00189232 tcam + 0.00189232 Peptidoglycan polymer (n subunits) + 0.00189232 Stearoyllipoteichoic acid (n=24), linked, unsubstituted + 0.00189232 Isoheptadecanoyllipoteichoic acid (n=24), linked, unsubstituted + 0.00189232 Anteisoheptadecanoyllipoteichoic acid (n=24), linked, unsubstituted + 0.00189232 Stearoyllipoteichoic acid (n=24), linked, glucose substituted + 0.00189232 Isoheptadecanoyllipoteichoic acid (n=24), linked, glucose substituted + 0.00189232 Anteisoheptadecanoyllipoteichoic acid (n=24), linked, glucose substituted + 0.00189232 Stearoyllipoteichoic acid (n=24), linked, N-acetyl-D-glucosamine + 0.00189232 Isoheptadecanoyllipoteichoic acid (n=24), linked, N-acetyl-D-glucosamine + 0.00189232 Anteisoheptadecanoyllipoteichoic acid (n=24), linked, N-acetyl-D-glucosamine + 0.00189232 Stearoyllipoteichoic acid (n=24), linked, D-alanine substituted + 0.00189232 Isoheptadecanoyllipoteichoic acid (n=24), linked, D-alanine substituted + 0.00189232 Anteisoheptadecanoyllipoteichoic acid (n=24), linked, D-alanine substituted -> 0.285899 PPi + 41.2497 Phosphate + 41.257 H+ + 41.257 ADP + 0.0051655 apo-ACP + 0.00756929 Peptidoglycan polymer (n-1 subunits) + 0.0051655 Dimethylbenzimidazole + 0.0051655 Cobinamide + Biomass  (cytosol)

8. Nicotinate-nucleotide:dimethylbenzimidazole phospho-D-ribosyltransferase, EC 2.4.2.21
   Nicotinate ribonucleotide + Dimethylbenzimidazole <-> H+ + Niacin + alpha-Ribazole 5'-phosphate  (cytosol)
   KEGG R04148; MetaNetX MNXR101979

9. alpha-ribazole 5-phosphate phosphatase, EC 3.1.3.73
   H2O + alpha-Ribazole 5'-phosphate -> Phosphate + alpha-Ribazole  (cytosol)
   KEGG R04594; MetaNetX MNXR104116

10. Adenosylcobalamin 5'-phosphate synthase, EC 2.7.8.26
   alpha-Ribazole + Adenosylcobinamide-GDP <-> H+ + GMP + Calomide  (cytosol)
   KEGG R05223; MetaNetX MNXR95469

11. ATP:cobinamide Cobeta-adenosyltransferase, EC 2.5.1.17
   ATP + Cobinamide <-> Triphosphate + Adenosyl cobinamide  (cytosol)

12. Adenosyl cobinamide kinase, EC 2.7.1.156
   ATP + Adenosyl cobinamide -> H+ + ADP + Adenosyl cobinamide phosphate  (cytosol)
   KEGG R05221; MetaNetX MNXR95465

13. Adenosyl cobinamide phosphate guanyltransferase, EC 2.7.7.62
   GTP + Adenosyl cobinamide phosphate <-> PPi + Adenosylcobinamide-GDP  (cytosol)
   KEGG R05222; MetaNetX MNXR95216

14. Peptidoglycan subunit synthesis
   Undecaprenyl-diphospho-N-acetylmuramoyl--N-acetylglucosamine-L-ala-D-glu-meso-2-6-diaminopimeloyl-D-ala-D-ala + Peptidoglycan polymer (n-1 subunits) <-> Bactoprenyl diphosphate + Peptidoglycan polymer (n subunits)  (cytosol)

15. 4-Aminobutanoate:2-oxoglutarate aminotransferase, EC 2.6.1.19
   2-Oxoglutarate + GABA <-> L-Glutamate + 4-Oxobutanoate  (cytosol)
   KEGG R01648; MetaNetX MNXR95186

16. D-Glucose-ABC transport, EC 7.5.2.-
   H2O [cytosol] + ATP [cytosol] + D-Glucose [extracellular space] -> Phosphate [cytosol] + H+ [cytosol] + D-Glucose [cytosol] + ADP [cytosol]
   Genes: WP_003641775.1 or WP_003641894.1 or WP_013356075.1 or WP_022638084.1
   MetaNetX MNXR100236

17. Amylomaltase (maltotriose), EC 2.4.1.25, 2.4.1.3
   Maltose + Amylotriose <-> D-Glucose + Maltotetraose  (cytosol)
   MetaNetX MNXR95800

18. Amylomaltase (maltotetraose), EC 2.4.1.25, 2.4.1.3
   Maltose + Maltotetraose <-> D-Glucose + Maltopentaose  (cytosol)
   MetaNetX MNXR95801

19. Amylomaltase (maltopentaose), EC 2.4.1.25, 2.4.1.3
   Maltose + Maltopentaose <-> D-Glucose + Maltohexaose  (cytosol)
   MetaNetX MNXR95802

20. Amylomaltase (maltohexaose), EC 2.4.1.25, 2.4.1.3
   Maltose + Maltohexaose <-> D-Glucose + Maltoheptaose  (cytosol)
   MetaNetX MNXR95803

21. ATP phosphohydrolase (polar-amino-acid-importing), EC 3.6.3.21
   H2O [cytosol] + ATP [cytosol] + L-Aspartate [extracellular space] -> Phosphate [cytosol] + H+ [cytosol] + ADP [cytosol] + L-Aspartate [cytosol]
   Genes: WP_003641056.1 or WP_089178254.1
   MetaNetX MNXR96103

22. Aspartate-H+ symport
   L-Aspartate [extracellular space] + H+ [extracellular space] <-> H+ [cytosol] + L-Aspartate [cytosol]
   Genes: WP_003644750.1 or WP_013355857.1

23. L-aspartate : fumarate oxidoreductase (deaminating), EC 1.4.3.16
   L-Aspartate + Fumarate -> H+ + Succinate + Iminoaspartate  (cytosol)

24. Transport of succinate, extracellular, EC 2.A.56.-.-
   2 H+ [extracellular space] + Succinate [extracellular space] <-> 2 H+ [cytosol] + Succinate [cytosol]
   Genes: WP_003644750.1

25. succinate transport out via proton antiport (periplasm)
   Succinate [cytosol] + H+ [extracellular space] -> H+ [cytosol] + Succinate [extracellular space]
   Genes: WP_003644750.1

26. glycerone phosphate:iminosuccinate alkyltransferase (cyclizing), EC 2.5.1.72
   Glycerone-phosphate + Iminoaspartate -> 2 H2O + Phosphate + Quinolinate  (cytosol)
   KEGG R04292; MetaNetX MNXR103400

27. Nicotinate-nucleotide:pyrophosphate phosphoribosyltransferase (carboxylating), EC 2.4.2.19
   H+ + PRPP + Quinolinate -> PPi + CO2 + Nicotinate ribonucleotide  (cytosol)
   KEGG R03348; MetaNetX MNXR101980

28. sulfate-transporting ATPase, EC 3.6.3.25
   H2O [cytosol] + ATP [cytosol] + Sulfate [extracellular space] -> Phosphate [cytosol] + H+ [cytosol] + ADP [cytosol] + Sulfate [cytosol]
   MetaNetX MNXR104655

29. sulfate transport in via proton symport, EC 2.A.53.-.-
   Sulfate [extracellular space] + 2 H+ [extracellular space] <-> 2 H+ [cytosol] + Sulfate [cytosol]
   Genes: WP_013355455.1 or WP_022638598.1 or WP_089178251.1

30. sulfate transport via sodium symport
   Sulfate [extracellular space] + 2 Na+ [extracellular space] <-> Sulfate [cytosol] + 2 Na+ [cytosol]
   Genes: WP_013355455.1 or WP_022638598.1 or WP_089178251.1

31. choline transport via ABC system
   H2O [cytosol] + ATP [cytosol] + Choline [extracellular space] -> Phosphate [cytosol] + H+ [cytosol] + ADP [cytosol] + Choline [cytosol]
   Genes: WP_003645157.1 or WP_013356075.1

32. D-galactose transport via ABC system
   H2O [cytosol] + ATP [cytosol] + Galactose [extracellular space] -> Phosphate [cytosol] + H+ [cytosol] + ADP [cytosol] + Galactose [cytosol]
   Genes: WP_003641894.1 or WP_013356075.1
   MetaNetX MNXR100023

33. D-galactose transport in via proton symport
   Galactose [extracellular space] + H+ [extracellular space] <-> H+ [cytosol] + Galactose [cytosol]
   Genes: WP_011102219.1 or WP_011102223.1 or WP_022638257.1
   MetaNetX MNXR100026

34. nonpolar-amino-acid-transporting ATPase, EC 3.6.3.22
   H2O [cytosol] + ATP [cytosol] + L-Proline [extracellular space] -> Phosphate [cytosol] + H+ [cytosol] + ADP [cytosol] + L-Proline [cytosol]
   Genes: WP_003641056.1 or WP_003641940.1 or WP_003642243.1 or WP_003645157.1
   MetaNetX MNXR103210

35. Na+/Proline-L symporter
   L-Proline [extracellular space] + Na+ [extracellular space] <-> L-Proline [cytosol] + Na+ [cytosol]
   Genes: WP_003641236.1 or WP_003641725.1
   MetaNetX MNXR103197

36. L-proline transport in via proton symport
   L-Proline [extracellular space] + H+ [extracellular space] <-> H+ [cytosol] + L-Proline [cytosol]
   Genes: WP_003641236.1 or WP_003641725.1
   MetaNetX MNXR103211

37. transport of l-proline [extraorganism-cytosol](secondary symport)
   H+ [extracellular space] + L-Proline [periplasm] <-> H+ [cytosol] + L-Proline [cytosol]
   Genes: WP_003641236.1 or WP_003641725.1

38. proline oxidase, EC 1.5.1.2
   L-Proline + Ubiquinone-8 -> H+ + Ubiquinol-8 + 1-Pyrroline-5-carboxylate  (cytosol)

39. (S)-1-pyrroline-5-carboxylate:NADP+ oxidoreductase, EC 1.2.1.88, 1.5.1.12
   2 H2O + NADP + 1-Pyrroline-5-carboxylate -> H+ + NADPH + L-Glutamate  (cytosol)
   KEGG R00708; MetaNetX MNXR106651

40. D-xylose transport via ABC system
   H2O [cytosol] + ATP [cytosol] + Xylose [extracellular space] -> Phosphate [cytosol] + H+ [cytosol] + ADP [cytosol] + Xylose [cytosol]
   Genes: WP_013356075.1

41. D-xylose transport in via proton symport
   Xylose [extracellular space] + H+ [extracellular space] <-> H+ [cytosol] + Xylose [cytosol]
   Genes: WP_003643588.1 or WP_003643745.1 or WP_011102219.1

42. nonpolar-amino-acid-transporting ATPase, EC 3.6.3.22
   H2O [cytosol] + ATP [cytosol] + L-Valine [extracellular space] -> Phosphate [cytosol] + H+ [cytosol] + ADP [cytosol] + L-Valine [cytosol]
   Genes: WP_003641056.1 or WP_003642244.1 or WP_022638589.1
   MetaNetX MNXR105187

43. L-valine transport in via sodium symport
   L-Valine [extracellular space] + Na+ [extracellular space] <-> L-Valine [cytosol] + Na+ [cytosol]
   Genes: WP_003641236.1 or WP_011101684.1 or WP_022638000.1
   MetaNetX MNXR105189

44. L-valine transport in via proton symport
   L-Valine [extracellular space] + H+ [extracellular space] <-> H+ [cytosol] + L-Valine [cytosol]
   Genes: WP_003641236.1 or WP_011101684.1 or WP_022638000.1

45. thiosulfate transport via ABC system, EC 3.6.3.25, 7.3.2.d
   H2O [cytosol] + ATP [cytosol] + H2S2O3 [extracellular space] -> Phosphate [cytosol] + H+ [cytosol] + ADP [cytosol] + H2S2O3 [cytosol]
   MetaNetX MNXR104964

46. thiamine transport via ABC system, EC 7.6.2.p
   H2O [cytosol] + ATP [cytosol] + Thiamin [extracellular space] -> Phosphate [cytosol] + H+ [cytosol] + ADP [cytosol] + Thiamin [cytosol]
   Genes: WP_003641747.1 or WP_013355130.1
   MetaNetX MNXR104827

47. Glycine betaine transport via ABC system, EC 3.A.1.12.-
   H2O [cytosol] + ATP [cytosol] + BET [extracellular space] -> Phosphate [cytosol] + H+ [cytosol] + ADP [cytosol] + BET [cytosol]
   Genes: WP_003641940.1 or WP_003645157.1
   MetaNetX MNXR100314

48. Glycine betaine transport via proton symport, reversible, EC 2.A.1.6.-
   BET [extracellular space] + H+ [extracellular space] <-> H+ [cytosol] + BET [cytosol]
   Genes: WP_003642847.1
   MetaNetX MNXR100315

49. transport of betaine [extraorganism-cytosol](secondary symport)
   H+ [extracellular space] + BET [periplasm] <-> H+ [cytosol] + BET [cytosol]
   Genes: WP_003642847.1

50. Uracil permease, EC 2.A.40.-.-
   H+ [extracellular space] + Uracil [extracellular space] <-> H+ [cytosol] + Uracil [cytosol]
   Genes: WP_003641437.1
   MetaNetX MNXR105148

51. transport of uracil [extraorganism-cytosol](secondary symport)
   H+ [extracellular space] + Uracil [periplasm] <-> H+ [cytosol] + Uracil [cytosol]
   Genes: WP_003641437.1

52. Uridine permease
   H+ [extracellular space] + Uridine [extracellular space] <-> H+ [cytosol] + Uridine [cytosol]
   Genes: WP_022638598.1
   MetaNetX MNXR105166

53. uridine transport in via sodium symport
   Uridine [extracellular space] + Na+ [extracellular space] <-> Uridine [cytosol] + Na+ [cytosol]
   Genes: WP_022638598.1

54. transport of uridine [extraorganism-cytosol](secondary symport)
   H+ [extracellular space] + Uridine [periplasm] <-> H+ [cytosol] + Uridine [cytosol]
   Genes: WP_022638598.1

55. Xanthine ion-coupled transport, EC 2.A.40.-.-
   H+ [extracellular space] + XAN [extracellular space] <-> H+ [cytosol] + XAN [cytosol]
   Genes: WP_003644722.1
   MetaNetX MNXR105227

56. transport of xanthine [extraorganism-cytosol](secondary symport)
   H+ [extracellular space] + XAN [periplasm] <-> H+ [cytosol] + XAN [cytosol]
   Genes: WP_003644722.1

57. Guanosine ion-coupled transport
   H+ [extracellular space] + Guanosine [extracellular space] <-> H+ [cytosol] + Guanosine [cytosol]
   Genes: WP_003644001.1

58. transport of guanosine [extraorganism-cytosol](secondary symport)
   H+ [extracellular space] + Guanosine [periplasm] <-> H+ [cytosol] + Guanosine [cytosol]
   Genes: WP_003644001.1

59. Na+/malate symporter
   L-Malate [extracellular space] + 2 Na+ [extracellular space] <-> L-Malate [cytosol] + 2 Na+ [cytosol]
   Genes: WP_003643500.1 or WP_003644116.1 or WP_003644750.1

60. Maltose permease MAL31, EC 2.A.56.-.-
   2 H+ [extracellular space] + L-Malate [extracellular space] <-> 2 H+ [cytosol] + L-Malate [cytosol]
   Genes: WP_003643500.1 or WP_003644116.1 or WP_003644750.1

61. transport of malate [extraorganism-cytosol](secondary symport) TDT family
   H+ [extracellular space] + L-Malate [periplasm] <-> H+ [cytosol] + L-Malate [cytosol]
   Genes: WP_003643500.1 or WP_003644116.1 or WP_003644750.1

62. (S)-Malate:NADP+ oxidoreductase, EC 1.1.1.82
   NADP + L-Malate <-> H+ + NADPH + Oxaloacetate  (cytosol)
   KEGG R00343; MetaNetX MNXR101444

63. Transport of citrate, extracellular, EC 2.A.1.6.-
   3 H+ [extracellular space] + Citrate [extracellular space] <-> 3 H+ [cytosol] + Citrate [cytosol]
   Genes: WP_003643131.1 or WP_013355352.1

64. transport of citrate [extraorganism-cytosol](secondary symport)
   H+ [extracellular space] + Citrate [periplasm] <-> H+ [cytosol] + Citrate [cytosol]
   Genes: WP_003643131.1 or WP_013355352.1

65. Alanine-Sodium symporter
   Na+ [extracellular space] + L-Alanine [extracellular space] <-> L-Alanine [cytosol] + Na+ [cytosol]
   Genes: WP_003640706.1 or WP_003641236.1 or WP_003642951.1 or WP_013355540.1
   MetaNetX MNXR95692

66. L-alanine transport in via proton symport
   H+ [extracellular space] + L-Alanine [extracellular space] <-> H+ [cytosol] + L-Alanine [cytosol]
   Genes: WP_003640706.1 or WP_003641236.1 or WP_003642951.1 or WP_013355540.1
   MetaNetX MNXR95704

67. Biotin ABC transporter
   H2O [cytosol] + ATP [cytosol] + BIOT [extracellular space] -> Phosphate [cytosol] + H+ [cytosol] + ADP [cytosol] + BIOT [cytosol]

68. Riboflavin permease
   Riboflavin [extracellular space] <-> Riboflavin [cytosol]
   Genes: WP_011100971.1

69. D-glucose transport via PEP:Pyr PTS
   Phosphoenolpyruvate [cytosol] + D-Glucose [extracellular space] -> Pyruvate [cytosol] + D-glucose-6-phosphate [cytosol]
   Genes: WP_003640910.1 or WP_011101814.1

70. myo-Inositol Synthesis, EC 3.1.3.25
   H2O + D-glucose-6-phosphate -> Phosphate + L-Inositol  (cytosol)

71. Myo-inositol transporter 1
   H+ [extracellular space] + L-Inositol [extracellular space] <-> H+ [cytosol] + L-Inositol [cytosol]
   Genes: WP_003643588.1 or WP_011102219.1

72. Na+/myo-inositol symporter (periplasm)
   Na+ [extracellular space] + L-Inositol [extracellular space] <-> L-Inositol [cytosol] + Na+ [cytosol]
   Genes: WP_003643588.1 or WP_011102219.1

73. PHEt6, EC 2.A.3.1.-
   H+ [extracellular space] + L-Phenylalanine [extracellular space] <-> H+ [cytosol] + L-Phenylalanine [cytosol]
   Genes: WP_003641236.1 or WP_013355429.1 or WP_013355540.1
   MetaNetX MNXR102635

74. SERt2, EC 2.A.42.-.-
   H+ [extracellular space] + L-Serine [extracellular space] <-> H+ [cytosol] + L-Serine [cytosol]
   Genes: WP_003641236.1 or WP_003642951.1 or WP_003643223.1 or WP_003643836.1 or WP_013355540.1
   MetaNetX MNXR104352

75. L-serine via sodium symport (periplasm)
   Na+ [extracellular space] + L-Serine [extracellular space] <-> L-Serine [cytosol] + Na+ [cytosol]
   Genes: WP_003641236.1 or WP_003642951.1 or WP_003643223.1 or WP_003643836.1 or WP_013355540.1
   MetaNetX MNXR104346

76. Phosphatidylserine syntase (n-C18:0), EC 2.7.8.8
   L-Serine + CDP-1,2-dioctadecanoylglycerol -> 2 H+ + CMP + phosphatidylserine dioctadecanoyl  (cytosol)

77. Phosphatidylserine decarboxylase (n-C18:0), EC 4.1.1.65
   2 H+ + phosphatidylserine dioctadecanoyl -> CO2 + phosphatidylethanolamine dioctadecanoyl  (cytosol)

78. isoheptadecanoyl-CDPdiacylglycerol-serine O-phosphatidyltransferase, EC 2.7.8.8
   L-Serine + CDP-1,2-diisoheptadecanoylglycerol -> 2 H+ + CMP + Diisoheptadecanoylphosphatidylserine  (cytosol)

79. isoheptadecanoyl-phosphatidylserine decarboxylase, EC 4.1.1.65
   2 H+ + Diisoheptadecanoylphosphatidylserine <-> CO2 + Diisoheptadecanoylphosphatidylethanolamine  (cytosol)

80. anteisoheptadecanoyl-CDPdiacylglycerol-serine O-phosphatidyltransferase, EC 2.7.8.8
   L-Serine + CDP-1,2-dianteisoheptadecanoylglycerol -> 2 H+ + CMP + Dianteisoheptadecanoylphosphatidylserine  (cytosol)

81. anteisoheptadecanoyl-phosphatidylserine decarboxylase, EC 4.1.1.65
   2 H+ + Dianteisoheptadecanoylphosphatidylserine <-> CO2 + Dianteisoheptadecanoylphosphatidylethanolamine  (cytosol)

82. serine racemase, EC 5.1.1.10, 5.1.1.18
   L-Serine <-> D-Serine  (cytosol)
   KEGG R00589; MetaNetX MNXR104348

83. D-serine transport via proton symport, EC 2.A.3.1.-
   H+ [extracellular space] + D-Serine [extracellular space] <-> H+ [cytosol] + D-Serine [cytosol]
   Genes: WP_003641236.1 or WP_003642951.1 or WP_013355540.1
   MetaNetX MNXR97798

84. Ammonia transport via diffusion
   NH3 [extracellular space] <-> NH3 [cytosol]
   Genes: WP_011100972.1
   MetaNetX MNXR101950

85. N-Acetyl-D-glucosamine transport via PEP:Pyr PTS
   Phosphoenolpyruvate [cytosol] + N-Acetyl-D-glucosamine [extracellular space] -> Pyruvate [cytosol] + N-Acetyl-D-glucosamine 6-phosphate [cytosol]
   Genes: WP_003640910.1 or WP_013355833.1

86. N-acetylneuraminate proton symport
   H+ [extracellular space] + Neu5Ac [extracellular space] <-> H+ [cytosol] + Neu5Ac [cytosol]
   Genes: WP_011102223.1
   MetaNetX MNXR95291

87. acetate reversible transport via proton symport, EC 2.A.1.13.-
   H+ [extracellular space] + Acetate [extracellular space] <-> H+ [cytosol] + Acetate [cytosol]
   Genes: WP_003644750.1 or WP_022637969.1
   MetaNetX MNXR95429

88. Na+/Acetate symport (periplasm)
   Na+ [extracellular space] + Acetate [extracellular space] <-> Acetate [cytosol] + Na+ [cytosol]
   Genes: WP_003644750.1 or WP_022637969.1

89. Transport of a-ketoglutarate, extracellular, EC 2.A.1.6.-
   2 H+ [extracellular space] + 2-Oxoglutarate [extracellular space] <-> 2 H+ [cytosol] + 2-Oxoglutarate [cytosol]
   MetaNetX MNXR95661

90. putrescine:2-oxoglutarate aminotransferase, EC 2.6.1.82
   2-Oxoglutarate + Putrescine -> L-Glutamate + 4-Aminobutanal  (cytosol)
   KEGG R01155; MetaNetX MNXR103337

91. rxn05118, EC 2.6.1.82
   4-Aminobutanal <-> H2O + 1-Pyrroline  (cytosol)
   KEGG R07408; MetaNetX MNXR103470

92. D-alanine transport via proton symport, EC 2.A.3.1.-
   H+ [extracellular space] + D-Alanine [extracellular space] <-> H+ [cytosol] + D-Alanine [cytosol]
   Genes: WP_003641236.1 or WP_003642951.1 or WP_013355540.1
   MetaNetX MNXR97135

93. D-Alanine-Sodium symporter
   Na+ [extracellular space] + D-Alanine [extracellular space] <-> D-Alanine [cytosol] + Na+ [cytosol]
   Genes: WP_003641236.1 or WP_003642951.1 or WP_013355540.1

94. D-alanine-poly(phosphoribitol) ligase, EC 6.1.1.13
   45 ATP + 45 D-Alanine + Prenol-45n teichoic acid -> 45 PPi + 90 H+ + 45 AMP + Prenol-45n teichoic acid-alanine substituted  (cytosol)

95. stearoyl-lipoteichoic acid synthesis (n=24), unlinked, D-alanine substituted
   24 ATP + 24 D-Alanine + Stearoyllipoteichoic acid (n=24), linked, unsubstituted -> 24 PPi + 48 H+ + 24 AMP + Stearoyllipoteichoic acid (n=24), linked, D-alanine substituted  (cytosol)

96. isoheptadecanoyl-lipoteichoic acid synthesis (n=24), unlinked, D-alanine substituted
   24 ATP + 24 D-Alanine + Isoheptadecanoyllipoteichoic acid (n=24), linked, unsubstituted -> 24 PPi + 48 H+ + 24 AMP + Isoheptadecanoyllipoteichoic acid (n=24), linked, D-alanine substituted  (cytosol)

97. anteisoheptadecanoyl-lipoteichoic acid synthesis (n=24), unlinked, D-alanine substituted
   24 ATP + 24 D-Alanine + Anteisoheptadecanoyllipoteichoic acid (n=24), linked, unsubstituted -> 24 PPi + 48 H+ + 24 AMP + Anteisoheptadecanoyllipoteichoic acid (n=24), linked, D-alanine substituted  (cytosol)

98. arsenite transporter via uniport
   Arsenite [cytosol] <-> Arsenite [extracellular space]
   Genes: WP_003643588.1 or WP_013355455.1
   MetaNetX MNXR96073

99. cellobiose transport via PEP:Pyr PTS
   Phosphoenolpyruvate [cytosol] + CELB [extracellular space] -> Pyruvate [cytosol] + cellobiose 6-phoshate [cytosol]
   Genes: WP_003641131.1 or WP_003641998.1 or WP_011100933.1 or WP_022638096.1

100. D-fructose transport via PEP:Pyr PTS
   Phosphoenolpyruvate [cytosol] + D-Fructose [extracellular space] -> Pyruvate [cytosol] + D-fructose-1-phosphate [cytosol]
   Genes: WP_003640777.1 or WP_003640910.1 or WP_003645674.1 or WP_003646541.1 or WP_013355117.1

101. Proline-specific permease
   H+ [extracellular space] + GABA [extracellular space] <-> H+ [cytosol] + GABA [cytosol]
   Genes: WP_003641236.1
   MetaNetX MNXR94994

102. transport of 4-aminobutyrate [extraorganism-cytosol](secondary symport)
   H+ [extracellular space] + GABA [periplasm] <-> H+ [cytosol] + GABA [cytosol]
   Genes: WP_003641236.1

103. gamma-butyrobetaine transport in via ABC system
   H2O [cytosol] + ATP [cytosol] + gamma-butyrobetaine [extracellular space] -> Phosphate [cytosol] + H+ [cytosol] + ADP [cytosol] + gamma-butyrobetaine [cytosol]
   Genes: WP_003642847.1

104. D-gluconate transport via proton symport, reversible
   H+ [extracellular space] + GLCN [extracellular space] <-> H+ [cytosol] + GLCN [cytosol]
   Genes: WP_003640910.1 or WP_003643223.1 or WP_003643588.1
   MetaNetX MNXR100209

105. D-Gluconate:NADP+ 5-oxidoreductase, EC 1.1.1.69
   NADP + GLCN <-> H+ + NADPH + 5-Dehydrogluconate  (cytosol)
   KEGG R01740; MetaNetX MNXR95065

106. L-Idonate:NADP oxidoreductase, EC 1.1.1.264, 1.1.1.128
   NADP + L-Idonate <-> H+ + NADPH + 5-Dehydrogluconate  (cytosol)
   KEGG R05684; MetaNetX MNXR100802

107. D-glucose transport in via proton symport
   D-Glucose [extracellular space] + H+ [extracellular space] -> H+ [cytosol] + D-Glucose [cytosol]
   Genes: WP_003643588.1 or WP_011102219.1 or WP_011102223.1
   MetaNetX MNXR100238

108. glycine transport in/out via proton symport, EC 2.A.3.1.-
   Glycine [extracellular space] + H+ [extracellular space] <-> H+ [cytosol] + Glycine [cytosol]
   Genes: WP_003641236.1 or WP_003642847.1 or WP_003642951.1 or WP_011102219.1 or WP_013355540.1
   MetaNetX MNXR100368

109. glycine transport in via sodium symport (periplasm)
   Glycine [extracellular space] + Na+ [extracellular space] <-> Glycine [cytosol] + Na+ [cytosol]
   Genes: WP_003641236.1 or WP_003642847.1 or WP_003642951.1 or WP_011102219.1 or WP_013355540.1

110. Succinyl-CoA:glycine C-succinyl-transferase(decarboxylating), EC 2.3.1.37
   H+ + Glycine + Succinyl-CoA -> CO2 + CoA + 5-Aminolevulinate  (cytosol)
   KEGG R00830; MetaNetX MNXR95695

111. 5-aminolevulinate hydro-lyase (adding 5-aminolevulinate and cyclizing; porphobilinogen-forming), EC 4.2.1.24
   2 5-Aminolevulinate -> 2 H2O + H+ + Porphobilinogen  (cytosol)
   KEGG R00036; MetaNetX MNXR103095

112. porphobilinogen:(4-[2-carboxyethyl]-3-[carboxymethyl]pyrrol-2-yl)methyltransferase (hydrolysing), EC 2.5.1.61, 4.3.1.8
   H2O + 4 Porphobilinogen -> 4 NH3 + Hydroxymethylbilane  (cytosol)
   KEGG R00084; MetaNetX MNXR100658

113. Hydroxymethylbilane hydro-lyase(cyclizing), EC 4.2.1.75
   Hydroxymethylbilane <-> H2O + UroporphyrinogenIII  (cytosol)
   KEGG R03165; MetaNetX MNXR105139

114. S-Adenosyl-L-methionine:uroporphyrin-III C-methyltransferase, EC 2.1.1.107
   2 S-Adenosyl-L-methionine + UroporphyrinogenIII <-> H+ + 2 S-Adenosyl-homocysteine + Precorrin 2  (cytosol)
   KEGG R03194; MetaNetX MNXR105137

115. sirohydrochlorin dehydrogenase (NAD)
   NAD + Precorrin 2 <-> 2 H+ + NADH + sirohydrochlorin 2  (cytosol)

116. sirohydrochlorin ferrochetalase
   Fe2+ + sirohydrochlorin 2 <-> 2 H+ + Siroheme  (cytosol)

117. Uroporphyrinogen-III carboxy-lyase, EC 4.1.1.37
   4 H+ + UroporphyrinogenIII -> 4 CO2 + CoproporphyrinogenIII  (cytosol)
   KEGG R03197; MetaNetX MNXR105140

118. coproporphyrinogen III oxidase (coproporphyrin-forming), EC 1.3.3.15
   3 O2 + CoproporphyrinogenIII -> 3 H2O2 + Coproporphyrin III  (cytosol)

119. coproporphyrin ferrochelatase, EC 4.99.1.9
   Fe2+ + Coproporphyrin III -> 2 H+ + Fe-coproporphyrin III  (cytosol)

120. hydrogen peroxide-dependent heme synthase, EC 1.3.98.M4
   2 H+ + 2 H2O2 + Fe-coproporphyrin III -> 4 H2O + 2 CO2 + Heme  (cytosol)

121. heme-transporting ATPase, EC 3.6.3.41
   H2O [cytosol] + ATP [cytosol] + Heme [cytosol] -> Phosphate [cytosol] + H+ [cytosol] + ADP [cytosol] + Heme [extracellular space]
   Genes: WP_003643601.1

122. Heme transport via ABC system
   H2O [cytosol] + ATP [cytosol] + Heme [extracellular space] -> Phosphate [cytosol] + H+ [cytosol] + ADP [cytosol] + Heme [cytosol]
   Genes: WP_003643601.1

123. glycine oxidase, EC 1.4.3.3, 1.4.3.19
   O2 + Glycine -> H+ + H2O2 + Iminoglycine  (cytosol)

124. thiazole synthase, EC 2.8.1.10
   1-deoxy-D-xylulose5-phosphate + C-terminal Gly-NH-CH(2)-C(O)SH residue + Iminoglycine -> 2 H2O + (2R,5Z)-4-methyl-5-[2-(phosphonatooxy)ethylidene]-2,5-dihydro-1,3-thiazole-2-carboxylate + C-terminal Gly-Gly residue  (cytosol)